One subsystem of bin55.mdl (vicru93/Community-scale-metabolic-modelling-in-AD), a genome-scale metabolic model of an organism or community that the file does not name: 9 reactions and 19 genes.
The model file names no subsystems; reactions are grouped by the subsystem or pathway that their identifiers have in BiGG, VMH, KEGG or MetaCyc, so a group may be only a fragment of its pathway.

reaction | equation | compartment | EC | gene rule | PMID
Propanoyl-CoA:carbon-dioxide ligase (ADP-forming) | ATP + Propionyl-CoA + H2CO3 -> ADP + Phosphate + H+ + D-methylmalonyl-CoA | cytosol | 6.4.1.3 | bin55.fa_assembly.RAST.CDS.848 | -
(2S,3S)-3-hydroxy-2-methylbutanoyl-CoA:NAD+ oxidoreductase | NAD + 2-methyl-3-hydroxy-butyryl-CoA <-> NADH + H+ + 2-Methylacetoacetyl-CoA | cytosol | 1.1.1.178, 1.1.1.35 | bin55.fa_assembly.RAST.CDS.653 and bin55.fa_assembly.RAST.CDS.1279 | -
acetyl-CoA:propanoyl-CoA 2-C-acetyltransferase | Acetyl-CoA + Propionyl-CoA <-> CoA + 2-Methylacetoacetyl-CoA | cytosol | 2.3.1.9, 2.3.1.16 | bin55.fa_assembly.RAST.CDS.1280 and bin55.fa_assembly.RAST.CDS.2033 and bin55.fa_assembly.RAST.CDS.618 and bin55.fa_assembly.RAST.CDS.1633 | -
L-Isoleucine:2-oxoglutarate aminotransferase | 2-Oxoglutarate + L-Isoleucine <-> L-Glutamate + 3MOP | cytosol | 2.6.1.42 | bin55.fa_assembly.RAST.CDS.574_mRNA and bin55.fa_assembly.RAST.CDS.574 | -
L-Valine:2-oxoglutarate aminotransferase | 2-Oxoglutarate + L-Valine <-> L-Glutamate + 3-Methyl-2-oxobutanoate | cytosol | 2.6.1.42, 2.6.1.6 | bin55.fa_assembly.RAST.CDS.574_mRNA and bin55.fa_assembly.RAST.CDS.574 | -
L-Leucine:2-oxoglutarate aminotransferase | 2-Oxoglutarate + L-Leucine <-> L-Glutamate + 4MOP | cytosol | 2.6.1.67, 2.6.1.42, 2.6.1.6 | bin55.fa_assembly.RAST.CDS.574_mRNA and bin55.fa_assembly.RAST.CDS.574 | -
(S)-3-methyl-2-oxopentanoate:ferredoxin oxidoreductase (decarboxylating; CoA-2-methylbutanoylating) | CoA + 3MOP + 2 Oxidizedferredoxin -> CO2 + H+ + 2-Methylbutyryl-CoA + 2 Reducedferredoxin | cytosol | 1.2.7.7 | bin55.fa_assembly.RAST.CDS.1403 and bin55.fa_assembly.RAST.CDS.1403_mRNA | -
(S)-3-Hydroxyisobutyryl-CoA hydro-lyase | H2O + Methacrylyl-CoA <-> (S)-3-Hydroxyisobutyryl-CoA | cytosol | 4.2.1.17 | bin55.fa_assembly.RAST.CDS.72 and bin55.fa_assembly.RAST.CDS.72_mRNA and bin55.fa_assembly.RAST.CDS.1278_mRNA and bin55.fa_assembly.RAST.CDS.1632_mRNA and bin55.fa_assembly.RAST.CDS.952_mRNA and bin55.fa_assembly.RAST.CDS.1278 and bin55.fa_assembly.RAST.CDS.653 and bin55.fa_assembly.RAST.CDS.1632 and bin55.fa_assembly.RAST.CDS.952 | -
(2S,3S)-3-Hydroxy-2-methylbutanoyl-CoA hydro-liase | 2-methyl-3-hydroxy-butyryl-CoA <-> H2O + Tiglyl-CoA | cytosol | 4.2.1.17 | bin55.fa_assembly.RAST.CDS.72 and bin55.fa_assembly.RAST.CDS.72_mRNA and bin55.fa_assembly.RAST.CDS.1278_mRNA and bin55.fa_assembly.RAST.CDS.1632_mRNA and bin55.fa_assembly.RAST.CDS.952_mRNA and bin55.fa_assembly.RAST.CDS.1278 and bin55.fa_assembly.RAST.CDS.653 and bin55.fa_assembly.RAST.CDS.1632 and bin55.fa_assembly.RAST.CDS.952 | -

Genes: bin55.fa_assembly.RAST.CDS.848, bin55.fa_assembly.RAST.CDS.653, bin55.fa_assembly.RAST.CDS.1279, bin55.fa_assembly.RAST.CDS.574_mRNA, bin55.fa_assembly.RAST.CDS.574, bin55.fa_assembly.RAST.CDS.72, bin55.fa_assembly.RAST.CDS.72_mRNA, bin55.fa_assembly.RAST.CDS.1278_mRNA, bin55.fa_assembly.RAST.CDS.1632_mRNA, bin55.fa_assembly.RAST.CDS.952_mRNA, bin55.fa_assembly.RAST.CDS.1278, bin55.fa_assembly.RAST.CDS.1632, bin55.fa_assembly.RAST.CDS.952, bin55.fa_assembly.RAST.CDS.1280, bin55.fa_assembly.RAST.CDS.2033, bin55.fa_assembly.RAST.CDS.618, bin55.fa_assembly.RAST.CDS.1633, bin55.fa_assembly.RAST.CDS.1403, bin55.fa_assembly.RAST.CDS.1403_mRNA

Subsystem: Valine, leucine and isoleucine degradation